Porphyrin and chlorophyll metabolism in Spiroplasma taiwanense CT-1
Subsystem of KBase model GCF_000439435.1, a genome-scale metabolic model of Spiroplasma taiwanense CT-1. It holds 18 reactions and 2 genes.
The model file names no subsystems; reactions are grouped by the subsystem or pathway that their identifiers have in BiGG, VMH, KEGG or MetaCyc, so a group may be only a fragment of its pathway.

1. L-Glutamate:tRNA(Glu) ligase (AMP-forming) (rxn06937_c0), EC 6.1.1.17, 6.1.1.24
   ATP + L-Glutamate + tRNA-Glu => PPi + AMP + H+ + L-Glutamyl-tRNA-Glu  (cytosol)
   Genes: STAIW_RS05275

2. Nicotinate-nucleotide:dimethylbenzimidazole phospho-D-ribosyltransferase (rxn02897_c0), EC 2.4.2.21
   Nicotinate ribonucleotide + Dimethylbenzimidazole => H+ + Niacin + alpha-Ribazole 5'-phosphate  (cytosol)

3. alpha-ribazole 5-phosphate phosphatase (rxn03150_c0), EC 3.1.3.73
   H2O + alpha-Ribazole 5'-phosphate => Phosphate + alpha-Ribazole  (cytosol)

4. Adenosylcobalamin 5'-phosphate synthase (rxn03538_c0), EC 2.7.8.26
   alpha-Ribazole + Adenosylcobinamide-GDP => H+ + GMP + Calomide  (cytosol)

5. Protoporphyrinogen-IX:oxygen oxidoreductase (rxn02304_c0), EC 1.3.3.4
   6 H2O + 2 Protoporphyrin => 3 O2 + 2 ProtoporphyrinogenIX  (cytosol)

6. Coproporphyrinogen:oxygen oxidoreductase(decarboxylating) (rxn02303_c0), EC 1.3.3.3
   O2 + 2 H+ + CoproporphyrinogenIII <=> 2 H2O + 2 CO2 + ProtoporphyrinogenIX  (cytosol)
   Genes: STAIW_RS01665

7. ATP:cobinamide Cobeta-adenosyltransferase (rxn05029_c0), EC 2.5.1.17
   ATP + H+ + Cobinamide => Triphosphate + Adenosyl cobinamide  (cytosol)

8. Adenosyl cobinamide kinase (rxn03536_c0), EC 2.7.1.156
   ATP + Adenosyl cobinamide => ADP + H+ + Adenosyl cobinamide phosphate  (cytosol)

9. Adenosyl cobinamide phosphate guanyltransferase (rxn03537_c0), EC 2.7.7.62
   GTP + Adenosyl cobinamide phosphate => PPi + H+ + Adenosylcobinamide-GDP  (cytosol)

10. 5-aminolevulinate hydro-lyase (adding 5-aminolevulinate and cyclizing; porphobilinogen-forming) (rxn00029_c0), EC 4.2.1.24
   2 5-Aminolevulinate => 2 H2O + H+ + Porphobilinogen  (cytosol)

11. porphobilinogen:(4-[2-carboxyethyl]-3-[carboxymethyl]pyrrol-2-yl)methyltransferase (hydrolysing) (rxn00060_c0), EC 2.5.1.61, 4.3.1.8
   H2O + 4 Porphobilinogen => 4 NH3 + Hydroxymethylbilane  (cytosol)

12. Hydroxymethylbilane hydro-lyase(cyclizing) (rxn02264_c0), EC 4.2.1.75
   Hydroxymethylbilane => H2O + UroporphyrinogenIII  (cytosol)

13. Uroporphyrinogen-III carboxy-lyase (rxn02288_c0), EC 4.1.1.37
   4 H+ + UroporphyrinogenIII => 4 CO2 + CoproporphyrinogenIII  (cytosol)

14. S-Adenosyl-L-methionine:uroporphyrin-III C-methyltransferase (rxn02287_c0), EC 2.1.1.107
   2 S-Adenosyl-L-methionine + UroporphyrinogenIII => 2 S-Adenosyl-homocysteine + H+ + Precorrin 2  (cytosol)

15. S-Adenosyl-L-methionine:uroporphyrin-III C-methyltransferase (rxn02774_c0), EC 1.3.1.76
   NAD + Precorrin 2 => NADH + 2 H+ + Sirohydrochlorin  (cytosol)

16. S-Adenosyl-L-methionine:uroporphyrin-III C-methyltransferase (rxn02056_c0), EC 4.99.1.4
   Sirohydrochlorin + Fe2+ => 2 H+ + Siroheme  (cytosol)

17. Fe(II):oxygen oxidoreductase (rxn00056_c0), EC 1.16.3.1
   2 H2O + 4 fe3 => O2 + 4 H+ + 4 Fe2+  (cytosol)

18. protoheme ferro-lyase (protoporphyrin-forming) (rxn00224_c0), EC 4.99.1.1
   Protoporphyrin + Fe2+ => Heme + 2 H+  (cytosol)